187979.0 (lanl/friendlyNets): Propanoate metabolism
Organism: Mitsuokella jalaludinii
5 reactions and 7 genes.
The model file names no subsystems; reactions are grouped by the subsystem or pathway that their identifiers have in BiGG, VMH, KEGG or MetaCyc, so a group may be only a fragment of its pathway.

1. (S)-methylmalonyl-CoA carboxy-lyase (propanoyl-CoA-forming) (rxn00672_c0), EC 4.1.1.41, 4.1.1.94, 7.2.4.3
   H+ + D-methylmalonyl-CoA => CO2 + Propionyl-CoA  (cytosol)
   Genes: WP_270527906.1

2. propanoyl-CoA:formate C-propanoyltransferase (rxn04794_c0), EC 2.3.1.-, 2.3.1.54
   CoA + 2-Oxobutyrate <=> Formate + Propionyl-CoA  (cytosol)
   Genes: WP_270528389.1

3. glycerone-phosphate phosphate-lyase (methylglyoxal-forming) (rxn00748_c0), EC 4.2.3.3
   Glycerone-phosphate => 2-Oxopropanal + Phosphate  (cytosol)
   Genes: QDI87_RS02745 [WP_036374976.1]

4. aldose reductase (methylglyoxal) (rxn01832_c0), EC 1.1.1.-
   NADPH + H+ + 2-Oxopropanal <=> Acetol + NADP  (cytosol)
   Genes: WP_270528392.1 or WP_270528659.1

5. Propane-1,3-diol:NAD+ 1-oxidoreductase (rxn01710_c0), EC 1.1.1.1, 1.1.1.202
   Propanal + NADH + H+ <=> Optal + NAD  (cytosol)
   Genes: WP_270527957.1 or QDI87_RS08535 [WP_036375828.1]